# Triacylglycerol Degradation TG(18:1(9Z)/20:0/18:3(9Z,12Z,15Z)) (SMP0012846, PW013709)

Organism: Arabidopsis thaliana
Category: Metabolite Pathway / Metabolic

## Description
In higher plants, the primary seed storage reserve is triacylglycerol rather than carbohydrates. Thus, triacylglycerol degradation is an important pathway from which plants obtain energy for growth. First, triacylglycerol lipase, an enzyme localized to the oil body (storage vacuole) membrane, catalyzes the conversion of a triglyceride into a 1,2-diglyceride. Second, the predicted enzyme diglyceride lipase (coloured orange in the image) is theorized to catalyze the conversion of a 1,2-diglyceride iinto a 2-acylglycerol. Third, a 2-acylglycerol is spontaneously converted into a 1-monoglyceride. Fourth, acylhydrolase catalyzes the conversion of a 1-monoglyceride into glycerol. Fifth, glycerol kinase catalyzes the conversion of glycerol into glycerol 3-phosphate. Sixth, glycerol-3-phosphate dehydrogenase (coloured dark green in the image), localized to the mitochondrial inner membrane, catalyzes the conversion of glycerol 3-phosphate into glycerone phosphate.

## Steps
1. Water + TG(18:1(9Z)/20:0/18:3(9Z,12Z,15Z)) => DG(18:1(9Z)/20:0/0:0) + Alpha-Linolenic acid + Hydrogen Ion; catalyst: triacylglycerol lipase (SDP1); EC 3.1.1.3
2. Water + DG(18:1(9Z)/20:0/0:0) => MG(0:0/20:0/0:0) + Oleic acid + Hydrogen Ion; catalyst: diglyceride lipase (?); EC 3.1.1.34/3.1.1.79
3. MG(0:0/20:0/0:0) => MG(20:0/0:0/0:0); spontaneous
4. Water + MG(20:0/0:0/0:0) => Glycerol + Arachidic acid + Hydrogen Ion; catalyst: acylhydrolase (DSEL); EC 3.1.1.23
5. Glycerol + Adenosine triphosphate <=> Adenosine diphosphate + Hydrogen Ion + Glycerol 3-phosphate; catalyst: glycerol kinase (NHO1); EC 2.7.1.30
6. Transport: Glycerol 3-phosphate [Cytosol] => Glycerol 3-phosphate [Mitochondrial Inner Membrane]; transporter: glycerol 3-phosphate transporter (?)
7. Glycerol 3-phosphate + an electron-transfer quinone => Glycerone phosphate + electron-transfer quinol; catalyst: glycerol-3-phosphate dehydrogenase (SDP6); EC 1.1.5.3

## Linked pathways
diacylglycerol and triacylglycerol biosynthesis via TG(18:1(9Z)/20:0/18:3(9Z,12Z,15Z))

## Proteins
glycerol kinase (NHO1, Q9M8L4); acylhydrolase (DSEL, O49523); glycerol 3-phosphate transporter (?, Z0Z000); glycerol-3-phosphate dehydrogenase (SDP6, Q9SS48); diglyceride lipase (?, Z0Z000); triacylglycerol lipase (SDP1, Q9LZA6)

## Metabolites
Adenosine diphosphate; Adenosine triphosphate; Alpha-Linolenic acid; Arachidic acid; DG(18:1(9Z)/20:0/0:0); Glycerol; Glycerol 3-phosphate; Glycerone phosphate; Hydrogen Ion; MG(0:0/20:0/0:0); MG(20:0/0:0/0:0); Oleic acid; TG(18:1(9Z)/20:0/18:3(9Z,12Z,15Z)); Water; an electron-transfer quinone; electron-transfer quinol

## References
PMID 22303259, PMID 21477884, PMID 14756771, PMID 12586344, PMID 11130712, PMID 27862469, PMID 11130713